One subsystem of iEco1301_UTI89 (laurashub/BMI206IndividualProject), a genome-scale metabolic model of an organism or community that the file does not name: 8 reactions and 10 genes.

- Aminoacetone + H2O + O2 => Hydrogen peroxide + Methylglyoxal + Ammonium in the cytosol. Aminoacetone:oxygen oxidoreductase(deaminating)(flavin-containing), encoded by NONE.
- H+ + Methylglyoxal + Nicotinamide adenine dinucleotide phosphate - reduced => Acetol + Nicotinamide adenine dinucleotide phosphate in the cytosol. aldose reductase (methylglyoxal), encoded by (UTI89_C3465) or (UTI89_C0226) or (UTI89_C1996) or (UTI89_C3454).
- H2O + Methylglyoxal => H+ + D-Lactate in the cytosol. glyoxalase III, encoded by NONE.
- H+ + Methylglyoxal + Nicotinamide adenine dinucleotide - reduced => D-Lactaldehyde + Nicotinamide adenine dinucleotide in the cytosol. D-Lactaldehyde:NAD+ 1-oxidoreductase (EC 1.1.1.21), encoded by UTI89_C4581.
- H+ + D-Lactaldehyde + Nicotinamide adenine dinucleotide - reduced <=> (R)-Propane-1,2-diol + Nicotinamide adenine dinucleotide in the cytosol. lacaldehyde reductase (R-propane-1,2-diol forming) (EC 1.1.1.77), encoded by NONE.
- Reduced glutathione + Methylglyoxal => (R)-S-Lactoylglutathione in the cytosol. lactoylglutathione lyase (EC 4.4.1.5), encoded by (UTI89_C1861) or (UTI89_C0202).
- H2O + (R)-S-Lactoylglutathione => Reduced glutathione + H+ + D-Lactate in the cytosol. hydroxyacylglutathione hydrolase (EC 3.1.2.6), encoded by UTI89_C0231.
- Dihydroxyacetone phosphate => Methylglyoxal + Phosphate in the cytosol. methylglyoxal synthase (EC 4.2.3.3), encoded by UTI89_C1037.

Subsystem: Methylglyoxal Metabolism